# Arginine and proline metabolism - Bifidobacterium bifidum PRL2010
KEGG pathway bbp00330
Organism: Bifidobacterium bifidum PRL2010 (Prokaryotes > Bacteria > Actinomycetota > Bifidobacterium)
The steps and any description are KEGG's general ones. This genome's genes are matched to them by orthology.
Class: Metabolism > Amino acid metabolism

Proline biosynthesis, glutamate => proline (module M00015, complete in this genome):
Step 1: L-Glutamate => L-Glutamyl 5-phosphate. ATP + L-Glutamate <=> ADP + L-Glutamyl 5-phosphate (R00239, EC 2.7.2.11). Catalysed by glutamate 5-kinase: proB (BBPR_0256).
Step 2: L-Glutamyl 5-phosphate => L-Glutamate 5-semialdehyde. L-Glutamate 5-semialdehyde + Orthophosphate + NADP+ <=> L-Glutamyl 5-phosphate + NADPH + H+ (R03313, EC 1.2.1.41). Catalysed by glutamate-5-semialdehyde dehydrogenase: proA (BBPR_1129).
Step 3: L-Glutamate 5-semialdehyde <=> (S)-1-Pyrroline-5-carboxylate. L-Glutamate 5-semialdehyde <=> (S)-1-Pyrroline-5-carboxylate + H2O (R03314). Non-enzymatic.
Step 4: (S)-1-Pyrroline-5-carboxylate <=> L-Proline. L-Proline + NADP+ <=> (S)-1-Pyrroline-5-carboxylate + NADPH + H+ (R01251, EC 1.5.1.2). Catalysed by pyrroline-5-carboxylate reductase: proC (BBPR_1205).

Further reactions:
  N4-Acetylaminobutanal => 4-Acetamidobutanoate. N4-Acetylaminobutanal + NAD+ + H2O <=> 4-Acetamidobutanoate + NADH + H+ (R05050, EC 1.2.1.3). Catalysed by aldehyde dehydrogenase (NAD+): aldH (BBPR_1364).
  (S)-1-Pyrroline-5-carboxylate <=> L-Proline. L-Proline + NAD+ <=> (S)-1-Pyrroline-5-carboxylate + NADH + H+ (R01248, EC 1.5.1.2). Catalysed by pyrroline-5-carboxylate reductase: proC.
  4-Aminobutyraldehyde => 4-Aminobutanoate. 4-Aminobutyraldehyde + NADP+ + H2O <=> 4-Aminobutanoate + NADPH + H+ (R01986, EC 1.2.1.3). Catalysed by aldehyde dehydrogenase (NAD+): aldH.
  4-Aminobutyraldehyde => 4-Aminobutanoate. 4-Aminobutyraldehyde + NAD+ + H2O <=> 4-Aminobutanoate + NADH + H+ (R02549, EC 1.2.1.3). Catalysed by aldehyde dehydrogenase (NAD+): aldH.
  L-1-Pyrroline-3-hydroxy-5-carboxylate => Hydroxyproline. Hydroxyproline + NAD+ <=> L-1-Pyrroline-3-hydroxy-5-carboxylate + NADH + H+ (R03291, EC 1.5.1.2). Catalysed by pyrroline-5-carboxylate reductase: proC.
  L-1-Pyrroline-3-hydroxy-5-carboxylate => Hydroxyproline. Hydroxyproline + NADP+ <=> L-1-Pyrroline-3-hydroxy-5-carboxylate + NADPH + H+ (R03293, EC 1.5.1.2). Catalysed by pyrroline-5-carboxylate reductase: proC.
  L-erythro-4-Hydroxyglutamate => (4R)-4-Hydroxy-2-oxoglutarate. L-erythro-4-Hydroxyglutamate + 2-Oxoglutarate <=> (4R)-4-Hydroxy-2-oxoglutarate + L-Glutamate (R05052, EC 2.6.1.1). Catalysed by aspartate aminotransferase: aspC (BBPR_0257); aspartate aminotransferase: BBPR_0291.

Modules complete in this genome:
  Proline biosynthesis, glutamate => proline (M00015)
